# D-Amino acid metabolism - Chlamydia psittaci Mat116
KEGG pathway cpsa00470
Organism: Chlamydia psittaci Mat116 (Prokaryotes > Bacteria > Chlamydiota > Chlamydia)
Genes are placed on KEGG's reference pathway by orthology. The organism may not use every step.
Class: Metabolism > Metabolism of other amino acids

[Reactions]
- D-Alanine => D-Alanyl-D-alanine. ATP + 2 D-Alanine <=> ADP + Orthophosphate + D-Alanyl-D-alanine (R01150, EC 6.3.2.4). Catalysed by D-alanine-D-alanine ligase: AO9_04425.
- D-Glutamate => UDP-N-acetylmuramoyl-L-alanyl-D-glutamate. ATP + UDP-N-acetylmuramoyl-L-alanine + D-Glutamate <=> ADP + Orthophosphate + UDP-N-acetylmuramoyl-L-alanyl-D-glutamate (R02783, EC 6.3.2.9). Catalysed by UDP-N-acetylmuramoylalanine--D-glutamate ligase: murD (AO9_04445).
- LL-2,6-Diaminoheptanedioate <=> meso-2,6-Diaminoheptanedioate (R02735, EC 5.1.1.7). Catalysed by diaminopimelate epimerase: dapF (AO9_01215).
